bin22.mdl (vicru93/Community-scale-metabolic-modelling-in-AD): One carbon pool by folate
Organism: an organism or community that the file does not name
8 reactions and 11 genes.
The model file names no subsystems; reactions are grouped by the subsystem or pathway that their identifiers have in BiGG, VMH, KEGG or MetaCyc, so a group may be only a fragment of its pathway.

1. 5-methyltetrahydrofolate:NADP+ oxidoreductase, EC 1.5.1.20
   NADP + 5-Methyltetrahydrofolate <=> NADPH + H+ + 5-10-Methylenetetrahydrofolate  (cytosol)
   Genes: Bifidobacterium_thermacidophilum_Num2.CDS.285 and Bifidobacterium_thermacidophilum_Num2.CDS.285_mRNA
   Rhea 19820; KEGG R01224; MetaNetX MNXR141868, MNXR101752

2. 5,10-methylenetetrahydrofolate:NADP+ oxidoreductase, EC 1.5.1.5
   NADP + 5-10-Methylenetetrahydrofolate <=> NADPH + 5-10-Methenyltetrahydrofolate  (cytosol)
   Genes: Bifidobacterium_thermacidophilum_Num2.CDS.1350
   Rhea 22815; KEGG R01220; MetaNetX MNXR141865, MNXR101749

3. 5,10-Methenyltetrahydrofolate 5-hydrolase(decyclizing), EC 3.5.4.9
   H2O + 5-10-Methenyltetrahydrofolate <=> H+ + 10-Formyltetrahydrofolate  (cytosol)
   Genes: Bifidobacterium_thermacidophilum_Num2.CDS.1350
   Rhea 23703; KEGG R01655; MetaNetX MNXR101748

4. 5-methyltetrahydrofolate:NAD+ oxidoreductase, EC 1.5.1.20
   NAD + 5-Methyltetrahydrofolate <=> NADH + H+ + 5-10-Methylenetetrahydrofolate  (cytosol)
   Genes: Bifidobacterium_thermacidophilum_Num2.CDS.285 and Bifidobacterium_thermacidophilum_Num2.CDS.285_mRNA
   Rhea 19824; KEGG R07168; MetaNetX MNXR101751, MNXR142121

5. 5-Formyltetrahydrofolate cyclo-ligase (ADP-forming), EC 6.3.3.2
   ATP + 5-Formyltetrahydrofolate => ADP + Phosphate + 5-10-Methenyltetrahydrofolate  (cytosol)
   Genes: Bifidobacterium_thermacidophilum_Num2.CDS.570 and Bifidobacterium_thermacidophilum_Num2.CDS.570_mRNA
   Rhea 10491; KEGG R02301; MetaNetX MNXR99668

6. Formate:tetrahydrofolate ligase (ADP-forming), EC 6.3.4.3
   ATP + Formate + Tetrahydrofolate => ADP + Phosphate + 10-Formyltetrahydrofolate  (cytosol)
   Genes: Bifidobacterium_thermacidophilum_Num2.CDS.1232_mRNA and Bifidobacterium_thermacidophilum_Num2.CDS.1826_mRNA and Bifidobacterium_thermacidophilum_Num2.CDS.1232 and Bifidobacterium_thermacidophilum_Num2.CDS.1826
   KEGG R00943; MetaNetX MNXR139016

7. 5,6,7,8-Tetrahydrofolate:NADP+ oxidoreductase, EC 1.5.1.3
   NADP + Tetrahydrofolate <=> NADPH + H+ + Dihydrofolate  (cytosol)
   Genes: Bifidobacterium_thermacidophilum_Num2.CDS.1285_mRNA and Bifidobacterium_thermacidophilum_Num2.CDS.1285
   Rhea 15011, 15012; KEGG R00939; MetaNetX MNXR139012

8. Dihydrofolate:NADP+ oxidoreductase, EC 1.5.1.3
   NADP + Dihydrofolate <=> NADPH + H+ + Folate  (cytosol)
   Genes: Bifidobacterium_thermacidophilum_Num2.CDS.1285_mRNA and Bifidobacterium_thermacidophilum_Num2.CDS.1285
   Rhea 31106; KEGG R02236; MetaNetX MNXR97400